One subsystem of Results_151015_negative_control_0.25_iMM904_NADcorrected_1127_FTHFLm_YPD_g_m_n_c (tlawrence3/Tasmanian-Devil), a genome-scale metabolic model of Saccharomyces cerevisiae S288C: 10 reactions and 8 genes.
The model file names no subsystems; reactions are grouped by the subsystem or pathway that their identifiers have in BiGG, VMH, KEGG or MetaCyc, so a group may be only a fragment of its pathway.

1. L aminoadipate semialdehyde dehydrogenase  NADH, EC 1.2.1.31
   L 2 Aminoadipate → L 2 Aminoadipate 6 semialdehyde  (cytosol)
   Genes: LYS2 and LYS5

2. Saccharopine dehydrogenase  NADP  L glutamate forming, EC 1.5.1.10, 1.5.1.9
   L 2 Aminoadipate 6 semialdehyde + L_Glutamate ⇌ L_Saccharopine  (cytosol)
   Genes: LYS9

3. Saccharopine dehydrogenase  NAD  L lysine forming, EC 1.5.1.7
   L_Saccharopine ⇌ 2_Oxoglutarate + L_Lysine  (cytosol)
   Genes: LYS1

4. Homoserine kinase, EC 2.7.1.39
   L_Homoserine → O Phospho L homoserine  (cytosol)
   Genes: THR1

5. Threonine synthase, EC 4.2.3.1
   O Phospho L homoserine → L_Threonine  (cytosol)
   Genes: THR4

6. 2 methylcitrate dehydratase  mitochondrial
   2 Hydroxybutane 1 2 4 tricarboxylate ⇌ But 1 ene 1 2 4 tricarboxylate  (mitochondrion)

7. Homoacontinate hydratase  mitochondrial, EC 4.2.1.114, 4.2.1.36
   But 1 ene 1 2 4 tricarboxylate ⇌ Homoisocitrate  (mitochondrion)
   Genes: LYS4

8. Homoisocitrate dehydrogenase, EC 1.1.1.155, 1.1.1.286, 1.1.1.87
   Homoisocitrate ⇌ Oxaloglutarate  (mitochondrion)
   Genes: LYS12

9. Non enzymatic reaction, EC 1.1.1.286, 1.1.1.87
   Oxaloglutarate ⇌ 2_Oxoadipate + CO2  (mitochondrion)

10. 2 Oxobutanoate dehydrogenase
   2_Oxobutanoate + Coenzyme_A → CO2 + Propanoyl_CoA  (mitochondrion)

Genes: LYS2, LYS5, LYS4, LYS12, THR1, LYS9, LYS1, THR4

Subsystem: Threonine and Lysine Metabolism